# Nitrogen cycle - Leifsonia shinshuensis
KEGG pathway lse01310
Organism: Leifsonia shinshuensis (Prokaryotes > Bacteria > Actinomycetota > Leifsonia)
Projected from a reference pathway through KEGG orthologs, so not all of it need apply to this organism.
Only part of this genome's gene assignments is listed here.
Class: Pathway map

Assimilatory nitrate reduction, nitrate => ammonia (module M00531, partly present)
1) Nitrate => Nitrite. Nitrite + Acceptor + H2O <=> Nitrate + Reduced acceptor (R00798, EC 1.7.99.-). Catalysed by assimilatory nitrate reductase electron transfer subunit: F1C12_17535; assimilatory nitrate reductase catalytic subunit: F1C12_17530.
2) Nitrite => Ammonia. Ammonia + 3 NAD+ + 2 H2O <=> Nitrite + 3 NADH + 3 H+ (R00787, EC 1.7.1.15). Catalysed by nitrite reductase (NADH) large subunit: nirB (F1C12_17550); nitrite reductase (NADH) small subunit: nirD (F1C12_17555).
